Alanine, aspartate and glutamate metabolism in Selenomonas artemidis (metagenomic species pangenome msp_0603c)
Subsystem of Gut microbiome atlas model msp_0603c, a genome-scale metabolic model of Selenomonas artemidis (metagenomic species pangenome msp_0603c). It holds 12 reactions.
The model file names no subsystems; reactions are grouped by the subsystem or pathway that their identifiers have in BiGG, VMH, KEGG or MetaCyc, so a group may be only a fragment of its pathway.

1. L-Glutamate:NADP+ oxidoreductase (deaminating), EC 1.4.1.3, 1.4.1.4
   NADPH + NH3 + 2-Oxoglutarate + H+ -> H2O + NADP + L-Glutamate  (cytosol)

2. L-Glutamate:ammonia ligase (ADP-forming), EC 6.3.1.2
   ATP + NH3 + L-Glutamate -> ADP + Phosphate + L-Glutamine + H+  (cytosol)

3. L-Glutamate:NADP+ oxidoreductase (transaminating), EC 1.4.1.13
   NADPH + 2-Oxoglutarate + L-Glutamine + H+ -> NADP + 2 L-Glutamate  (cytosol)

4. L-Aspartate:2-oxoglutarate aminotransferase, EC 2.6.1.1
   2-Oxoglutarate + L-Aspartate <-> L-Glutamate + Oxaloacetate  (cytosol)

5. 4-Aminobutanoate:2-oxoglutarate aminotransferase, EC 2.6.1.19
   2-Oxoglutarate + GABA <-> L-Glutamate + 4-Oxobutanoate  (cytosol)

6. L-Glutamine amidohydrolase, EC 3.5.1.2, 3.5.1.38, 6.3.5.5
   H2O + L-Glutamine -> NH3 + L-Glutamate  (cytosol)

7. L-Glutamine:D-fructose-6-phosphate aminotransferase (hexose, EC 2.6.1.16
   L-Glutamine + D-fructose-6-phosphate -> L-Glutamate + D-Glucosamine phosphate  (cytosol)

8. L-Alanine:NAD+ oxidoreductase (deaminating), EC 1.4.1.1
   NADH + NH3 + Pyruvate + H+ -> H2O + NAD + L-Alanine  (cytosol)

9. L-Asparagine amidohydrolase, EC 3.5.1.1, 3.5.1.38
   H2O + L-Asparagine -> NH3 + L-Aspartate  (cytosol)

10. L-Aspartate ammonia-lyase, EC 3.5.1.38, 4.3.1.1
   L-Aspartate -> NH3 + Fumarate  (cytosol)

11. L-Citrulline:L-aspartate ligase (AMP-forming), EC 6.3.4.5
   ATP + L-Aspartate + Citrulline <-> PPi + AMP + L-Argininosuccinate  (cytosol)

12. N-(L-Argininosuccinate) arginie-lyase, EC 4.3.2.1
   L-Argininosuccinate -> L-Arginine + Fumarate  (cytosol)